Metabolic pathways - Acinetobacter sp. NCu2D-2 (part 3 of 7)
KEGG pathway aciu01100
Organism: Acinetobacter sp. NCu2D-2 (Prokaryotes > Bacteria > other Gammaproteobacteria > Acinetobacter)
The steps and any description are KEGG's general ones. This genome's genes are matched to them by orthology.

dTDP-L-Rha biosynthesis, Glc-1P => dTDP-L-Rha (module M00793, complete in this genome):
Step 4: dTDP-4-dehydro-beta-L-rhamnose <=> dTDP-L-rhamnose. dTDP-L-rhamnose + NADP+ <=> dTDP-4-dehydro-beta-L-rhamnose + NADPH + H+ (R02777, EC 1.1.1.133). Catalysed by dTDP-4-dehydrorhamnose reductase: A3K93_12240.

Lipoic acid biosynthesis, plants and bacteria, octanoyl-ACP => dihydrolipoyl-E2/H (module M00881, complete in this genome):
Step 1: Octanoyl-[acp] <=> [Lipoyl-carrier protein E2]-N6-octanoyl-L-lysine. Octanoyl-[acp] + Lipoyl-carrier protein E2 <=> [Lipoyl-carrier protein E2]-N6-octanoyl-L-lysine + Acyl-carrier protein (R12427, EC 2.3.1.181). Catalysed by lipoyl(octanoyl) transferase: A3K93_08795.
Step 2: [Lipoyl-carrier protein E2]-N6-octanoyl-L-lysine <=> Enzyme N6-(dihydrolipoyl)lysine. [Lipoyl-carrier protein E2]-N6-octanoyl-L-lysine + [Fe-S] cluster scaffold protein carrying a [4Fe-4S]2+ cluster + 2 S-Adenosyl-L-methionine + 2 Reduced [2Fe-2S] ferredoxin + 8 H+ <=> Enzyme N6-(dihydrolipoyl)lysine + [Fe-S] cluster scaffold protein + 2 Hydrogen sulfide + 4 Fe2+ + 2 L-Methionine + 2 5'-Deoxyadenosine + 2 Oxidized [2Fe-2S] ferredoxin (R12423, EC 2.8.1.8). Catalysed by lipoyl synthase: A3K93_04190.
Step 3: From the substrate of step 1: Octanoyl-[acp] <=> [Glycine cleavage system H]-N6-octanoyl-L-lysine. Octanoyl-[acp] + Glycine cleavage system H <=> [Glycine cleavage system H]-N6-octanoyl-L-lysine + Acyl-carrier protein (R12428, EC 2.3.1.181). Catalysed by lipoyl(octanoyl) transferase: A3K93_08795.
Step 4: [Glycine cleavage system H]-N6-octanoyl-L-lysine <=> Dihydrolipoylprotein. [Glycine cleavage system H]-N6-octanoyl-L-lysine + [Fe-S] cluster scaffold protein carrying a [4Fe-4S]2+ cluster + 2 S-Adenosyl-L-methionine + 2 Reduced [2Fe-2S] ferredoxin + 8 H+ <=> Dihydrolipoylprotein + [Fe-S] cluster scaffold protein + 2 Hydrogen sulfide + 4 Fe2+ + 2 L-Methionine + 2 5'-Deoxyadenosine + 2 Oxidized [2Fe-2S] ferredoxin (R12424, EC 2.8.1.8). Catalysed by lipoyl synthase: A3K93_04190.

UDP-GalNAcA biosynthesis, UDP-GlcNAc => UDP-GalNAcA (module M01036, complete in this genome):
Step 1: UDP-N-acetyl-alpha-D-glucosamine <=> UDP-N-acetyl-2-amino-2-deoxy-D-glucuronate. UDP-N-acetyl-alpha-D-glucosamine + 2 NAD+ + H2O <=> UDP-N-acetyl-2-amino-2-deoxy-D-glucuronate + 2 NADH + 2 H+ (R00421, EC 1.1.1.136). Catalysed by UDP-N-acetyl-D-glucosamine/UDP-N-acetyl-D-galactosamine dehydrogenase: A3K93_12365.
Step 2: UDP-N-acetyl-2-amino-2-deoxy-D-glucuronate <=> UDP-N-acetyl-D-galactosaminuronic acid (R08706, EC 5.1.3.45). Catalysed by UDP-N-acetylglucosamine/UDP-N-acetyl-alpha-D-glucosaminouronate 4-epimerase: A3K93_12360.
Step 3: From the substrate of step 1: UDP-N-acetyl-alpha-D-glucosamine <=> UDP-N-acetyl-D-galactosamine (R00418, EC 5.1.3.7). Catalysed by UDP-N-acetylglucosamine/UDP-N-acetyl-alpha-D-glucosaminouronate 4-epimerase: A3K93_12360.
Step 4: UDP-N-acetyl-D-galactosamine <=> UDP-N-acetyl-D-galactosaminuronic acid. UDP-N-acetyl-D-galactosamine + 2 NAD+ + H2O <=> UDP-N-acetyl-D-galactosaminuronic acid + 2 NADH + 2 H+ (R06894, EC 1.1.1.-). Catalysed by UDP-N-acetyl-D-glucosamine/UDP-N-acetyl-D-galactosamine dehydrogenase: A3K93_12365.

UDP-MurNAc biosynthesis, anhMurNAc => UDP-MurNAc (module M00996, complete in this genome):
Step 1: 1,6-Anhydro-N-acetyl-beta-muramate <=> N-Acetylmuramic acid 6-phosphate. ATP + 1,6-Anhydro-N-acetyl-beta-muramate + H2O <=> ADP + N-Acetylmuramic acid 6-phosphate (R12755, EC 2.7.1.170). Catalysed by anhydro-N-acetylmuramic acid kinase: A3K93_12800.
Step 2: N-Acetylmuramic acid 6-phosphate <=> N-Acetylmuramate. N-Acetylmuramic acid 6-phosphate + H2O <=> N-Acetylmuramate + Orthophosphate (R11785, EC 3.1.3.105). Catalysed by N-acetyl-D-muramate 6-phosphate phosphatase: A3K93_12945.
Step 3: N-Acetylmuramate <=> N-Acetylmuramic acid alpha-1-phosphate. N-Acetylmuramate + ATP <=> N-Acetylmuramic acid alpha-1-phosphate + ADP (R11024, EC 2.7.1.221). Catalysed by N-acetylmuramate 1-kinase: A3K93_07145.
Step 4: N-Acetylmuramic acid alpha-1-phosphate <=> UDP-N-acetylmuramate. N-Acetylmuramic acid alpha-1-phosphate + UTP <=> UDP-N-acetylmuramate + Diphosphate (R11025, EC 2.7.7.99). Catalysed by N-acetyl-alpha-D-muramate 1-phosphate uridylyltransferase: A3K93_07140.

Serine biosynthesis, glycerate-3P => serine (module M00020, complete in this genome):
Step 1: 3-Phospho-D-glycerate <=> 3-Phosphonooxypyruvate. 3-Phospho-D-glycerate + NAD+ <=> 3-Phosphonooxypyruvate + NADH + H+ (R01513, EC 1.1.1.95). Catalysed by D-3-phosphoglycerate dehydrogenase / 2-oxoglutarate reductase: A3K93_10820.
Step 2: 3-Phosphonooxypyruvate <=> O-Phospho-L-serine. O-Phospho-L-serine + 2-Oxoglutarate <=> 3-Phosphonooxypyruvate + L-Glutamate (R04173, EC 2.6.1.52). Catalysed by phosphoserine aminotransferase: A3K93_08280.
Step 3: O-Phospho-L-serine <=> L-Serine. O-Phospho-L-serine + H2O <=> L-Serine + Orthophosphate (R00582, EC 3.1.3.3). Catalysed by phosphoserine phosphatase: A3K93_13035; phosphoserine / homoserine phosphotransferase: A3K93_03100.

Proline biosynthesis, glutamate => proline (module M00015, complete in this genome):
Step 1: L-Glutamate <=> L-Glutamyl 5-phosphate. ATP + L-Glutamate <=> ADP + L-Glutamyl 5-phosphate (R00239, EC 2.7.2.11). Catalysed by glutamate 5-kinase: A3K93_04275.
Step 2: L-Glutamyl 5-phosphate <=> L-Glutamate 5-semialdehyde. L-Glutamate 5-semialdehyde + Orthophosphate + NADP+ <=> L-Glutamyl 5-phosphate + NADPH + H+ (R03313, EC 1.2.1.41). Catalysed by glutamate-5-semialdehyde dehydrogenase: A3K93_01670.
Step 3: L-Glutamate 5-semialdehyde <=> (S)-1-Pyrroline-5-carboxylate. L-Glutamate 5-semialdehyde <=> (S)-1-Pyrroline-5-carboxylate + H2O (R03314). Non-enzymatic.
Step 4: (S)-1-Pyrroline-5-carboxylate <=> L-Proline. L-Proline + NADP+ <=> (S)-1-Pyrroline-5-carboxylate + NADPH + H+ (R01251, EC 1.5.1.2). Catalysed by pyrroline-5-carboxylate reductase: A3K93_09800.

Betaine biosynthesis, choline => betaine (module M00555, complete in this genome):
Step 1: Choline <=> Betaine aldehyde. Choline + Acceptor <=> Betaine aldehyde + Reduced acceptor (R01025, EC 1.1.99.1). Catalysed by choline dehydrogenase: A3K93_13975.
Step 2: Betaine aldehyde <=> Betaine. Betaine aldehyde + NAD+ + H2O <=> Betaine + NADH + 2 H+ (R02565, EC 1.2.1.8). Catalysed by betaine-aldehyde dehydrogenase: A3K93_13980. Alternatively: Betaine aldehyde + NADP+ + H2O <=> Betaine + NADPH + 2 H+ (R02566, EC 1.2.1.8). Catalysed by betaine-aldehyde dehydrogenase: A3K93_13980.

Phosphatidylethanolamine (PE) biosynthesis, PA => PS => PE (module M00093, complete in this genome):
Step 1: Phosphatidate <=> CDP-diacylglycerol. CTP + Phosphatidate <=> Diphosphate + CDP-diacylglycerol (R01799, EC 2.7.7.41). Catalysed by phosphatidate cytidylyltransferase: A3K93_05260, A3K93_05780.
Step 2: CDP-diacylglycerol <=> Phosphatidylserine. CDP-diacylglycerol + L-Serine <=> CMP + Phosphatidylserine (R01800, EC 2.7.8.8). Catalysed by CDP-diacylglycerol---serine O-phosphatidyltransferase: A3K93_10200.
Step 3: Phosphatidylserine <=> Phosphatidylethanolamine. Phosphatidylserine <=> Phosphatidylethanolamine + CO2 (R02055, EC 4.1.1.65). Catalysed by phosphatidylserine decarboxylase: A3K93_13085.

Arginine biosynthesis, ornithine => arginine (module M00844, complete in this genome):
Step 1: Carbamoyl phosphate + L-Ornithine <=> L-Citrulline. Carbamoyl phosphate + L-Ornithine <=> Orthophosphate + L-Citrulline (R01398, EC 2.1.3.3). Catalysed by ornithine carbamoyltransferase: A3K93_05705.
Step 2: L-Citrulline + L-Aspartate <=> N-(L-Arginino)succinate. ATP + L-Citrulline + L-Aspartate <=> AMP + Diphosphate + N-(L-Arginino)succinate (R01954, EC 6.3.4.5). Catalysed by argininosuccinate synthase: A3K93_04015.
Step 3: N-(L-Arginino)succinate <=> L-Arginine + Fumarate. N-(L-Arginino)succinate <=> Fumarate + L-Arginine (R01086, EC 4.3.2.1). Catalysed by argininosuccinate lyase: A3K93_00700.

Cysteine biosynthesis, serine => cysteine (module M00021, complete in this genome):
Step 1: L-Serine <=> O-Acetyl-L-serine. L-Serine + Acetyl-CoA <=> O-Acetyl-L-serine + CoA (R00586, EC 2.3.1.30). Catalysed by serine O-acetyltransferase: A3K93_05095, A3K93_07785.
Step 2: O-Acetyl-L-serine + Hydrogen sulfide <=> L-Cysteine. O-Acetyl-L-serine + Hydrogen sulfide <=> L-Cysteine + Acetate (R00897, EC 2.5.1.47). Catalysed by cysteine synthase: A3K93_06060.

Glutathione biosynthesis, glutamate => glutathione (module M00118, complete in this genome):
Step 1: L-Glutamate <=> gamma-L-Glutamyl-L-cysteine. ATP + L-Glutamate + L-Cysteine <=> ADP + Orthophosphate + gamma-L-Glutamyl-L-cysteine (R00894, EC 6.3.2.2). Catalysed by glutamate---cysteine ligase: A3K93_13120.
Step 2: gamma-L-Glutamyl-L-cysteine <=> Glutathione. ATP + gamma-L-Glutamyl-L-cysteine + Glycine <=> ADP + Orthophosphate + Glutathione (R00497, EC 6.3.2.3). Catalysed by glutathione synthase: A3K93_00115.

Phosphate acetyltransferase-acetate kinase pathway, acetyl-CoA => acetate (module M00579, complete in this genome):
Step 1: Acetyl-CoA <=> Acetyl phosphate. Acetyl-CoA + Orthophosphate <=> CoA + Acetyl phosphate (R00230, EC 2.3.1.8). Catalysed by phosphate acetyltransferase: A3K93_01660.
Step 2: Acetyl phosphate <=> Acetate. ATP + Acetate <=> ADP + Acetyl phosphate (R00315, EC 2.7.2.1). Catalysed by acetate kinase: A3K93_01665.

Tetrahydrofolate biosynthesis, GTP => THF (module M00126, partly present):
Step 1: GTP <=> Formamidopyrimidine nucleoside triphosphate. Reaction R00428 (A3K93_04085), as in step 1 of module M00988.
Step 2: Formamidopyrimidine nucleoside triphosphate <=> 2,5-Diaminopyrimidine nucleoside triphosphate. Reaction R05046 (A3K93_04085), as in step 2 of module M00988.
Step 3: 2,5-Diaminopyrimidine nucleoside triphosphate <=> 2,5-Diamino-6-(5'-triphosphoryl-3',4'-trihydroxy-2'-oxopentyl)-amino-4-oxopyrimidine. Reaction R05048 (A3K93_04085), as in step 3 of module M00988.
Step 4: 2,5-Diamino-6-(5'-triphosphoryl-3',4'-trihydroxy-2'-oxopentyl)-amino-4-oxopyrimidine <=> 7,8-Dihydroneopterin 3'-triphosphate. Reaction R04639 (A3K93_04085), as in step 4 of module M00988.
Step 5: 7,8-Dihydroneopterin 3'-triphosphate <=> Dihydroneopterin phosphate. Reaction R04638. No gene is listed for this step.
Step 6: Dihydroneopterin phosphate <=> 7,8-Dihydroneopterin. Reaction R04621. No gene is listed for this step.
Step 7: 7,8-Dihydroneopterin <=> 6-(Hydroxymethyl)-7,8-dihydropterin. 7,8-Dihydroneopterin <=> Glycolaldehyde + 6-(Hydroxymethyl)-7,8-dihydropterin (R03504, EC 4.1.2.25). Catalysed by 7,8-dihydroneopterin aldolase/epimerase/oxygenase: A3K93_06655.
Step 8: 6-(Hydroxymethyl)-7,8-dihydropterin <=> 6-Hydroxymethyl-7,8-dihydropterin diphosphate. ATP + 6-(Hydroxymethyl)-7,8-dihydropterin <=> AMP + 6-Hydroxymethyl-7,8-dihydropterin diphosphate (R03503, EC 2.7.6.3). Catalysed by 2-amino-4-hydroxy-6-hydroxymethyldihydropteridine diphosphokinase: A3K93_01905, A3K93_06650.
Step 9: From the product of step 7: 6-(Hydroxymethyl)-7,8-dihydropterin <=> Dihydropteroate. 6-(Hydroxymethyl)-7,8-dihydropterin + 4-Aminobenzoate <=> Dihydropteroate + H2O (R03066, EC 2.5.1.15). Catalysed by dihydropteroate synthase: A3K93_08570.
Step 10: From the product of step 8: 6-Hydroxymethyl-7,8-dihydropterin diphosphate <=> Dihydropteroate. 6-Hydroxymethyl-7,8-dihydropterin diphosphate + 4-Aminobenzoate <=> Diphosphate + Dihydropteroate (R03067, EC 2.5.1.15). Catalysed by dihydropteroate synthase: A3K93_08570.
Step 11: Dihydropteroate <=> Dihydrofolate. ATP + Dihydropteroate + L-Glutamate <=> ADP + Orthophosphate + Dihydrofolate (R02237, EC 6.3.2.12, 6.3.2.17). Catalysed by dihydrofolate synthase / folylpolyglutamate synthase: A3K93_02150.
Step 12: Dihydrofolate <=> Tetrahydrofolate. Tetrahydrofolate + NAD+ <=> Dihydrofolate + NADH + H+ (R00936, EC 1.5.1.3). Catalysed by dihydrofolate reductase: A3K93_01560. Alternatively: Tetrahydrofolate + NADP+ <=> Dihydrofolate + NADPH + H+ (R00939, EC 1.5.1.3). Catalysed by dihydrofolate reductase: A3K93_01560.

KDO2-lipid A biosynthesis, Raetz pathway, LpxL-LpxM type (module M00060, partly present):
Step 1: UDP-N-acetyl-alpha-D-glucosamine <=> UDP-3-O-(3-hydroxytetradecanoyl)-N-acetylglucosamine. (3R)-3-Hydroxytetradecanoyl-[acyl-carrier protein] + UDP-N-acetyl-alpha-D-glucosamine <=> Acyl-carrier protein + UDP-3-O-(3-hydroxytetradecanoyl)-N-acetylglucosamine (R04567, EC 2.3.1.129). Catalysed by UDP-N-acetylglucosamine acyltransferase: A3K93_05295.
Step 2: UDP-3-O-(3-hydroxytetradecanoyl)-N-acetylglucosamine <=> UDP-3-O-(3-hydroxytetradecanoyl)-D-glucosamine. UDP-3-O-(3-hydroxytetradecanoyl)-N-acetylglucosamine + H2O <=> UDP-3-O-(3-hydroxytetradecanoyl)-D-glucosamine + Acetate (R04587, EC 3.5.1.108). Catalysed by UDP-3-O-[3-hydroxymyristoyl] N-acetylglucosamine deacetylase: A3K93_00150.
Step 3: UDP-3-O-(3-hydroxytetradecanoyl)-D-glucosamine <=> UDP-2,3-bis(3-hydroxytetradecanoyl)glucosamine. UDP-3-O-(3-hydroxytetradecanoyl)-D-glucosamine + (3R)-3-Hydroxytetradecanoyl-[acyl-carrier protein] <=> UDP-2,3-bis(3-hydroxytetradecanoyl)glucosamine + Acyl-carrier protein (R04550, EC 2.3.1.191). Catalysed by UDP-3-O-[3-hydroxymyristoyl] glucosamine N-acyltransferase: A3K93_05285.
Step 4: UDP-2,3-bis(3-hydroxytetradecanoyl)glucosamine <=> Lipid X. UDP-2,3-bis(3-hydroxytetradecanoyl)glucosamine + H2O <=> UMP + Lipid X (R04549, EC 3.6.1.54). Catalysed by UDP-2,3-diacylglucosamine hydrolase: A3K93_05470.
Step 5: UDP-2,3-bis(3-hydroxytetradecanoyl)glucosamine + Lipid X <=> Lipid A disaccharide. UDP-2,3-bis(3-hydroxytetradecanoyl)glucosamine + Lipid X <=> UDP + Lipid A disaccharide (R04606, EC 2.4.1.182). Catalysed by lipid-A-disaccharide synthase: A3K93_06215.
Step 6: Lipid A disaccharide <=> 2,3,2'3'-Tetrakis(3-hydroxytetradecanoyl)-D-glucosaminyl-1,6-beta-D-glucosamine 1,4'-bisphosphate. ATP + Lipid A disaccharide <=> ADP + 2,3,2'3'-Tetrakis(3-hydroxytetradecanoyl)-D-glucosaminyl-1,6-beta-D-glucosamine 1,4'-bisphosphate (R04657, EC 2.7.1.130). Catalysed by tetraacyldisaccharide 4'-kinase: A3K93_07105.
Step 7: 2,3,2'3'-Tetrakis(3-hydroxytetradecanoyl)-D-glucosaminyl-1,6-beta-D-glucosamine 1,4'-bisphosphate <=> 3-Deoxy-D-manno-octulosonyl-lipid IV(A). 2,3,2'3'-Tetrakis(3-hydroxytetradecanoyl)-D-glucosaminyl-1,6-beta-D-glucosamine 1,4'-bisphosphate + CMP-3-deoxy-D-manno-octulosonate <=> 3-Deoxy-D-manno-octulosonyl-lipid IV(A) + CMP (R04658, EC 2.4.99.12). Catalysed by 3-deoxy-D-manno-octulosonic-acid transferase: A3K93_00250.
Step 8: 3-Deoxy-D-manno-octulosonyl-lipid IV(A) <=> KDO2-lipid IVA. 3-Deoxy-D-manno-octulosonyl-lipid IV(A) + CMP-3-deoxy-D-manno-octulosonate <=> KDO2-lipid IVA + CMP (R05074, EC 2.4.99.13). Catalysed by 3-deoxy-D-manno-octulosonic-acid transferase: A3K93_00250.
Step 9: KDO2-lipid IVA <=> Lauroyl-KDO2-lipid IV(A). Dodecanoyl-[acyl-carrier protein] + KDO2-lipid IVA <=> Lauroyl-KDO2-lipid IV(A) + Acyl-carrier protein (R05146, EC 2.3.1.241). Catalysed by Kdo2-lipid IVA lauroyltransferase/acyltransferase: A3K93_01440, A3K93_01985, A3K93_08240.
Step 10: Lauroyl-KDO2-lipid IV(A) <=> KDO2-lipid A. Reaction R05075. No gene is listed for this step.

Methionine biosynthesis, aspartate => homoserine => methionine (module M00017, partly present):
Step 1: L-Aspartate <=> 4-Phospho-L-aspartate. Reaction R00480 (A3K93_07560), as in step 1 of module M00016.
Step 2: 4-Phospho-L-aspartate <=> L-Aspartate 4-semialdehyde. Reaction R02291 (A3K93_01430), as in step 2 of module M00016.
Step 3: L-Aspartate 4-semialdehyde <=> L-Homoserine. Reaction R01773 (A3K93_11590), as in step 3 of module M00018. Alternatively: Reaction R01775 (A3K93_11590), as in step 3 of module M00018.
Step 4: L-Homoserine <=> O-Succinyl-L-homoserine. Succinyl-CoA + L-Homoserine <=> CoA + O-Succinyl-L-homoserine (R01777, EC 2.3.1.46). Catalysed by homoserine O-acetyltransferase/O-succinyltransferase: A3K93_01615.
Step 5: O-Succinyl-L-homoserine <=> L-Cystathionine. Reaction R03260. No gene is listed for this step.
Step 6: From the product of step 3: L-Homoserine <=> O-Phospho-L-homoserine. Reaction R01771 (A3K93_03100, A3K93_00545), as in step 4 of module M00018.
Step 7: O-Phospho-L-homoserine <=> L-Cystathionine. Reaction R13363. No gene is listed for this step.
Step 8: L-Cystathionine <=> L-Homocysteine. L-Cystathionine + H2O <=> L-Homocysteine + Ammonia + Pyruvate (R01286, EC 4.4.1.13). Catalysed by cysteine-S-conjugate beta-lyase: A3K93_10560.
Step 9: L-Homocysteine <=> L-Methionine. 5-Methyltetrahydrofolate + L-Homocysteine <=> Tetrahydrofolate + L-Methionine (R00946, EC 2.1.1.13). Catalysed by 5-methyltetrahydrofolate--homocysteine methyltransferase: A3K93_03295. Alternatively: 5-Methyltetrahydropteroyltri-L-glutamate + L-Homocysteine <=> Tetrahydropteroyltri-L-glutamate + L-Methionine (R04405, EC 2.1.1.14). Catalysed by 5-methyltetrahydropteroyltriglutamate--homocysteine methyltransferase: A3K93_02825, A3K93_13495.

Reductive citrate cycle (Arnon-Buchanan cycle) (module M00173, partly present):
Step 1: Acetyl-CoA <=> Pyruvate. Reaction R01196 or R10866. No gene is listed for this step.
Step 2: Pyruvate <=> Phosphoenolpyruvate. ATP + Pyruvate + H2O <=> AMP + Phosphoenolpyruvate + Orthophosphate (R00199, EC 2.7.9.2). Catalysed by pyruvate, water dikinase: A3K93_06750.
Step 3: Phosphoenolpyruvate <=> Oxaloacetate. Orthophosphate + Oxaloacetate <=> H2O + Phosphoenolpyruvate + CO2 (R00345, EC 4.1.1.31). Catalysed by phosphoenolpyruvate carboxylase: A3K93_12475.
Step 4: Oxaloacetate <=> (S)-Malate. Reaction R00342 (A3K93_10235), as in step 10 of module M00009.
Step 5: (S)-Malate <=> Fumarate. Reaction R01082 (A3K93_01655, A3K93_05850), as in step 9 of module M00009.
Step 6: Fumarate <=> Succinate. Reaction R02164 (A3K93_03495, A3K93_03500, A3K93_03485, A3K93_03490), as in step 8 of module M00009.
Step 7: Succinate <=> Succinyl-CoA. Reaction R00405 (A3K93_03525, A3K93_03520), as in step 7 of module M00009.
Step 8: Succinyl-CoA <=> 2-Oxoglutarate. Reaction R01197. No gene is listed for this step.
Step 9: 2-Oxoglutarate <=> Isocitrate. Reaction R00267 (A3K93_04500), as in step 3 of module M00009.
Step 10: Isocitrate <=> cis-Aconitate. Reaction R01900 (A3K93_06595), as in step 2 of module M00009.
Step 11: cis-Aconitate <=> Citrate. Reaction R01325 (A3K93_06595), as in step 2 of module M00009.
Step 12: Citrate <=> (3S)-Citryl-CoA. Reaction R01322. No gene is listed for this step.
Step 13: (3S)-Citryl-CoA <=> Oxaloacetate + Acetyl-CoA. Reaction R00354. No gene is listed for this step.

Riboflavin biosynthesis, plants and bacteria, GTP => riboflavin/FMN/FAD (module M00125, partly present):
Step 1: GTP <=> 2,5-Diamino-6-(5-phospho-D-ribosylamino)pyrimidin-4(3H)-one. GTP + 4 H2O <=> Formate + 2,5-Diamino-6-(5-phospho-D-ribosylamino)pyrimidin-4(3H)-one + 2 Orthophosphate (R00425, EC 3.5.4.25). Catalysed by GTP cyclohydrolase II: A3K93_10675; 3,4-dihydroxy 2-butanone 4-phosphate synthase / GTP cyclohydrolase II: A3K93_12125.
Step 2: 2,5-Diamino-6-(5-phospho-D-ribosylamino)pyrimidin-4(3H)-one <=> 5-Amino-6-(5'-phosphoribosylamino)uracil. 2,5-Diamino-6-(5-phospho-D-ribosylamino)pyrimidin-4(3H)-one + H2O <=> 5-Amino-6-(5'-phosphoribosylamino)uracil + Ammonia (R03459, EC 3.5.4.26). Catalysed by diaminohydroxyphosphoribosylaminopyrimidine deaminase / 5-amino-6-(5-phosphoribosylamino)uracil reductase: A3K93_11670.
Step 3: 5-Amino-6-(5'-phosphoribosylamino)uracil <=> 5-Amino-6-(5'-phospho-D-ribitylamino)uracil. 5-Amino-6-(5'-phospho-D-ribitylamino)uracil + NADP+ <=> 5-Amino-6-(5'-phosphoribosylamino)uracil + NADPH + H+ (R03458, EC 1.1.1.193). Catalysed by diaminohydroxyphosphoribosylaminopyrimidine deaminase / 5-amino-6-(5-phosphoribosylamino)uracil reductase: A3K93_11670.
Step 4: 5-Amino-6-(5'-phospho-D-ribitylamino)uracil <=> 5-Amino-6-(1-D-ribitylamino)uracil. Reaction R07280. No gene is listed for this step.
Step 5: New starting compound: D-Ribulose 5-phosphate <=> L-3,4-Dihydroxybutan-2-one 4-phosphate. D-Ribulose 5-phosphate <=> L-3,4-Dihydroxybutan-2-one 4-phosphate + Formate (R07281, EC 4.1.99.12). Catalysed by 3,4-dihydroxy 2-butanone 4-phosphate synthase: A3K93_08745; 3,4-dihydroxy 2-butanone 4-phosphate synthase / GTP cyclohydrolase II: A3K93_12125.
Step 6: 5-Amino-6-(1-D-ribitylamino)uracil + L-3,4-Dihydroxybutan-2-one 4-phosphate <=> 6,7-Dimethyl-8-(D-ribityl)lumazine. 5-Amino-6-(1-D-ribitylamino)uracil + L-3,4-Dihydroxybutan-2-one 4-phosphate <=> 6,7-Dimethyl-8-(D-ribityl)lumazine + 2 H2O + Orthophosphate (R04457, EC 2.5.1.78). Catalysed by 6,7-dimethyl-8-ribityllumazine synthase: A3K93_12130.
Step 7: 6,7-Dimethyl-8-(D-ribityl)lumazine <=> Riboflavin. 2 6,7-Dimethyl-8-(D-ribityl)lumazine <=> Riboflavin + 5-Amino-6-(1-D-ribitylamino)uracil (R00066, EC 2.5.1.9). Catalysed by riboflavin synthase: A3K93_00295, A3K93_11660.
Step 8: Riboflavin <=> FMN. ATP + Riboflavin <=> ADP + FMN (R00549, EC 2.7.1.26). Catalysed by riboflavin kinase / FMN adenylyltransferase: A3K93_12875.
Step 9: FMN <=> FAD. ATP + FMN <=> Diphosphate + FAD (R00161, EC 2.7.7.2). Catalysed by riboflavin kinase / FMN adenylyltransferase: A3K93_12875.

Ubiquinone biosynthesis, prokaryotes, chorismate (+ polyprenyl-PP) => ubiquinol (module M00117, partly present):
Step 1: Chorismate <=> 4-Hydroxybenzoate. 4-Hydroxybenzoate + Pyruvate <=> Chorismate (R01302, EC 4.1.3.40). Catalysed by chorismate lyase: A3K93_04120.
Step 2: 4-Hydroxybenzoate + all-trans-Polyprenyl diphosphate <=> 4-Hydroxy-3-polyprenylbenzoate. all-trans-Polyprenyl diphosphate + 4-Hydroxybenzoate <=> 4-Hydroxy-3-polyprenylbenzoate + Diphosphate (R05000, EC 2.5.1.39). Catalysed by 4-hydroxybenzoate polyprenyltransferase: A3K93_04125.
Step 3: 4-Hydroxy-3-polyprenylbenzoate <=> 2-Polyprenylphenol. Reaction R04985. No gene is listed for this step.
Step 4: 2-Polyprenylphenol <=> 2-Polyprenyl-6-hydroxyphenol. 2-Polyprenylphenol + NADPH + H+ + Oxygen <=> 2-Polyprenyl-6-hydroxyphenol + NADP+ + H2O (R08768, EC 1.14.13.240). Catalysed by 2-polyprenylphenol 6-hydroxylase: A3K93_03885.
Step 5: 2-Polyprenyl-6-hydroxyphenol <=> 2-Polyprenyl-6-methoxyphenol. 2-Polyprenyl-6-hydroxyphenol + S-Adenosyl-L-methionine <=> 2-Polyprenyl-6-methoxyphenol + S-Adenosyl-L-homocysteine (R08769, EC 2.1.1.222). Catalysed by 2-polyprenyl-6-hydroxyphenyl methylase / 3-demethylubiquinone-9 3-methyltransferase: A3K93_12950.
Step 6: 2-Polyprenyl-6-methoxyphenol <=> 2-Methoxy-6-all-trans-polyprenyl-1,4-benzoquinol. 2-Polyprenyl-6-methoxyphenol + Oxygen <=> 2-Methoxy-6-all-trans-polyprenyl-1,4-benzoquinol + H2O (R12658, EC 1.14.13.-). Catalysed by 2-octaprenyl-6-methoxyphenol hydroxylase: A3K93_03880.
Step 7: 2-Methoxy-6-all-trans-polyprenyl-1,4-benzoquinol <=> 5-Methoxy-2-methyl-3-(all-trans-polyprenyl)benzene-1,4-diol. S-Adenosyl-L-methionine + 2-Methoxy-6-all-trans-polyprenyl-1,4-benzoquinol <=> S-Adenosyl-L-homocysteine + 5-Methoxy-2-methyl-3-(all-trans-polyprenyl)benzene-1,4-diol (R09737, EC 2.1.1.201). Catalysed by demethylmenaquinone methyltransferase / 2-methoxy-6-polyprenyl-1,4-benzoquinol methylase: A3K93_00985.
Step 8: 5-Methoxy-2-methyl-3-(all-trans-polyprenyl)benzene-1,4-diol <=> 3-Demethylubiquinol. 5-Methoxy-2-methyl-3-(all-trans-polyprenyl)benzene-1,4-diol + Reduced acceptor + Oxygen <=> 3-Demethylubiquinol + Acceptor + H2O (R12067, EC 1.14.99.60). Catalysed by 3-demethoxyubiquinol 3-hydroxylase: A3K93_06640.
Step 9: 3-Demethylubiquinol <=> Ubiquinol. S-Adenosyl-L-methionine + 3-Demethylubiquinol <=> S-Adenosyl-L-homocysteine + Ubiquinol (R12657, EC 2.1.1.64). Catalysed by 2-polyprenyl-6-hydroxyphenyl methylase / 3-demethylubiquinone-9 3-methyltransferase: A3K93_12950.

C5 isoprenoid biosynthesis, non-mevalonate pathway (module M00096, partly present):
Step 1: D-Glyceraldehyde 3-phosphate + Pyruvate <=> 1-Deoxy-D-xylulose 5-phosphate. Pyruvate + D-Glyceraldehyde 3-phosphate <=> 1-Deoxy-D-xylulose 5-phosphate + CO2 (R05636, EC 2.2.1.7). Catalysed by 1-deoxy-D-xylulose-5-phosphate synthase: A3K93_10670.
Step 2: 1-Deoxy-D-xylulose 5-phosphate <=> 2-C-Methyl-D-erythritol 4-phosphate. 2-C-Methyl-D-erythritol 4-phosphate + NADP+ <=> 1-Deoxy-D-xylulose 5-phosphate + NADPH + H+ (R05688, EC 1.1.1.267). Catalysed by 1-deoxy-D-xylulose-5-phosphate reductoisomerase: A3K93_05265.
Step 3: 2-C-Methyl-D-erythritol 4-phosphate <=> 4-(Cytidine 5'-diphospho)-2-C-methyl-D-erythritol. 2-C-Methyl-D-erythritol 4-phosphate + CTP <=> 4-(Cytidine 5'-diphospho)-2-C-methyl-D-erythritol + Diphosphate (R05633, EC 2.7.7.60). Catalysed by 2-C-methyl-D-erythritol 4-phosphate cytidylyltransferase: A3K93_06480.
Step 4: 4-(Cytidine 5'-diphospho)-2-C-methyl-D-erythritol <=> 2-Phospho-4-(cytidine 5'-diphospho)-2-C-methyl-D-erythritol. 4-(Cytidine 5'-diphospho)-2-C-methyl-D-erythritol + ATP <=> 2-Phospho-4-(cytidine 5'-diphospho)-2-C-methyl-D-erythritol + ADP (R05634, EC 2.7.1.148). Catalysed by 4-diphosphocytidyl-2-C-methyl-D-erythritol kinase: A3K93_08700.
Step 5: 2-Phospho-4-(cytidine 5'-diphospho)-2-C-methyl-D-erythritol <=> 2-C-Methyl-D-erythritol 2,4-cyclodiphosphate. 2-Phospho-4-(cytidine 5'-diphospho)-2-C-methyl-D-erythritol <=> 2-C-Methyl-D-erythritol 2,4-cyclodiphosphate + CMP (R05637, EC 4.6.1.12). Catalysed by 2-C-methyl-D-erythritol 2,4-cyclodiphosphate synthase: A3K93_06235.
Step 6: 2-C-Methyl-D-erythritol 2,4-cyclodiphosphate <=> 1-Hydroxy-2-methyl-2-butenyl 4-diphosphate. 2-C-Methyl-D-erythritol 2,4-cyclodiphosphate + 2 Reduced ferredoxin <=> 1-Hydroxy-2-methyl-2-butenyl 4-diphosphate + H2O + 2 Oxidized ferredoxin (R08689, EC 1.17.7.1). Catalysed by (E)-4-hydroxy-3-methylbut-2-enyl-diphosphate synthase: A3K93_01850. Alternatively: 1-Hydroxy-2-methyl-2-butenyl 4-diphosphate + H2O + Oxidized flavodoxin <=> 2-C-Methyl-D-erythritol 2,4-cyclodiphosphate + Reduced flavodoxin (R10859, EC 1.17.7.3). Catalysed by (E)-4-hydroxy-3-methylbut-2-enyl-diphosphate synthase: A3K93_01850.
Step 7: 1-Hydroxy-2-methyl-2-butenyl 4-diphosphate <=> Isopentenyl diphosphate. 1-Hydroxy-2-methyl-2-butenyl 4-diphosphate + 2 Reduced ferredoxin + 2 H+ <=> Isopentenyl diphosphate + 2 Oxidized ferredoxin + H2O (R05884, EC 1.17.7.4). Catalysed by 4-hydroxy-3-methylbut-2-en-1-yl diphosphate reductase: A3K93_10955.
Step 8: Isopentenyl diphosphate <=> Dimethylallyl diphosphate. Reaction R01123. No gene is listed for this step.

Pimeloyl-ACP biosynthesis, BioC-BioH pathway, malonyl-ACP => pimeloyl-ACP (module M00572, partly present):
Step 1: Malonyl-[acyl-carrier protein] <=> Malonyl-[acp] methyl ester. Reaction R09543. No gene is listed for this step.
Step 2: Malonyl-[acp] methyl ester <=> 3-Ketoglutaryl-[acp] methyl ester. Malonyl-[acp] methyl ester + Malonyl-[acyl-carrier protein] <=> 3-Ketoglutaryl-[acp] methyl ester + CO2 + Acyl-carrier protein (R10115, EC 2.3.1.41). Catalysed by 3-oxoacyl-[acyl-carrier-protein] synthase I: A3K93_02585.
Step 3: 3-Ketoglutaryl-[acp] methyl ester <=> 3-Hydroxyglutaryl-[acp] methyl ester. 3-Ketoglutaryl-[acp] methyl ester + NADPH + H+ <=> 3-Hydroxyglutaryl-[acp] methyl ester + NADP+ (R10116, EC 1.1.1.100). Catalysed by 3-oxoacyl-[acyl-carrier protein] reductase: A3K93_02540, A3K93_06890, A3K93_14225.
Step 4: 3-Hydroxyglutaryl-[acp] methyl ester <=> Enoylglutaryl-[acp] methyl ester. 3-Hydroxyglutaryl-[acp] methyl ester <=> Enoylglutaryl-[acp] methyl ester + H2O (R10117, EC 4.2.1.59). Catalysed by 3-hydroxyacyl-[acyl-carrier-protein] dehydratase: A3K93_05290.
Step 5: Enoylglutaryl-[acp] methyl ester <=> Glutaryl-[acp] methyl ester. Enoylglutaryl-[acp] methyl ester + NADPH + H+ <=> Glutaryl-[acp] methyl ester + NADP+ (R10118, EC 1.3.1.10). Catalysed by enoyl-[acyl-carrier protein] reductase I: A3K93_01720.
Step 6: Glutaryl-[acp] methyl ester <=> 3-Ketopimeloyl-[acp] methyl ester. Glutaryl-[acp] methyl ester + Malonyl-[acyl-carrier protein] <=> 3-Ketopimeloyl-[acp] methyl ester + CO2 + Acyl-carrier protein (R10119, EC 2.3.1.41). Catalysed by 3-oxoacyl-[acyl-carrier-protein] synthase I: A3K93_02585.
Step 7: 3-Ketopimeloyl-[acp] methyl ester <=> 3-Hydroxypimeloyl-[acp] methyl ester. 3-Ketopimeloyl-[acp] methyl ester + NADPH + H+ <=> 3-Hydroxypimeloyl-[acp] methyl ester + NADP+ (R10120, EC 1.1.1.100). Catalysed by 3-oxoacyl-[acyl-carrier protein] reductase: A3K93_02540, A3K93_06890, A3K93_14225.
Step 8: 3-Hydroxypimeloyl-[acp] methyl ester <=> Enoylpimeloyl-[acp] methyl ester. 3-Hydroxypimeloyl-[acp] methyl ester <=> Enoylpimeloyl-[acp] methyl ester + H2O (R10121, EC 4.2.1.59). Catalysed by 3-hydroxyacyl-[acyl-carrier-protein] dehydratase: A3K93_05290.
Step 9: Enoylpimeloyl-[acp] methyl ester <=> Pimeloyl-[acyl-carrier protein] methyl ester. Enoylpimeloyl-[acp] methyl ester + NADPH + H+ <=> Pimeloyl-[acyl-carrier protein] methyl ester + NADP+ (R10122, EC 1.3.1.10). Catalysed by enoyl-[acyl-carrier protein] reductase I: A3K93_01720.
Step 10: Pimeloyl-[acyl-carrier protein] methyl ester <=> Pimeloyl-[acyl-carrier protein]. Reaction R09725. No gene is listed for this step.

Pentose phosphate pathway (Pentose phosphate cycle) (module M00004, partly present):
Step 1: beta-D-Glucose 6-phosphate <=> D-Glucono-1,5-lactone 6-phosphate. Reaction R02736 or R10907. No gene is listed for this step.
Step 2: D-Glucono-1,5-lactone 6-phosphate <=> 6-Phospho-D-gluconate. Reaction R02035. No gene is listed for this step.
Step 3: 6-Phospho-D-gluconate <=> D-Ribulose 5-phosphate. Reaction R01528 or R10221. No gene is listed for this step.
Step 4: D-Ribulose 5-phosphate <=> D-Xylulose 5-phosphate. Reaction R01529 (A3K93_02370), as in step 4 of module M00007.
Step 5: From the product of step 3: D-Ribulose 5-phosphate <=> D-Ribose 5-phosphate. Reaction R01056 (A3K93_05655), as in step 5 of module M00007.
Step 6: D-Ribose 5-phosphate + D-Xylulose 5-phosphate <=> Sedoheptulose 7-phosphate + D-Glyceraldehyde 3-phosphate. Reaction R01641 (A3K93_04955), as in step 3 of module M00007.
Step 7: Sedoheptulose 7-phosphate + D-Glyceraldehyde 3-phosphate <=> D-Erythrose 4-phosphate + D-Fructose 6-phosphate. Reaction R08575 (A3K93_06920), as in step 2 of module M00007.
Step 8: D-Erythrose 4-phosphate + D-Xylulose 5-phosphate <=> D-Fructose 6-phosphate + D-Glyceraldehyde 3-phosphate. Reaction R01067 (A3K93_04955), as in step 1 of module M00007.
Step 9: D-Fructose 6-phosphate <=> alpha-D-Glucose 6-phosphate. alpha-D-Glucose 6-phosphate <=> D-Fructose 6-phosphate (R13199, EC 5.3.1.9). Catalysed by glucose-6-phosphate isomerase: A3K93_12195.
Step 10: alpha-D-Glucose 6-phosphate <=> beta-D-Glucose 6-phosphate (R02739, EC 5.3.1.9). Catalysed by glucose-6-phosphate isomerase: A3K93_12195.

Trans-cinnamate degradation, trans-cinnamate => acetyl-CoA (module M00545, partly present):
Step 1: trans-Cinnamate <=> cis-3-(3-Carboxyethenyl)-3,5-cyclohexadiene-1,2-diol. trans-Cinnamate + Oxygen + NADH + H+ <=> cis-3-(3-Carboxyethenyl)-3,5-cyclohexadiene-1,2-diol + NAD+ (R06783, EC 1.14.12.19). Catalysed by 3-phenylpropionate/trans-cinnamate dioxygenase ferredoxin reductase component: A3K93_01315; 3-phenylpropionate/trans-cinnamate dioxygenase subunit alpha: A3K93_01290; 3-phenylpropionate/trans-cinnamate dioxygenase subunit beta: A3K93_01295; 3-phenylpropionate/trans-cinnamate dioxygenase ferredoxin component: A3K93_01300.
Step 2: cis-3-(3-Carboxyethenyl)-3,5-cyclohexadiene-1,2-diol <=> trans-2,3-Dihydroxycinnamate. cis-3-(3-Carboxyethenyl)-3,5-cyclohexadiene-1,2-diol + NAD+ <=> trans-2,3-Dihydroxycinnamate + NADH + H+ (R06785, EC 1.3.1.87). Catalysed by 2,3-dihydroxy-2,3-dihydrophenylpropionate dehydrogenase: A3K93_01305.
Step 3: From the substrate of step 1: trans-Cinnamate <=> trans-3-Hydroxycinnamate. Reaction R06781. No gene is listed for this step.
Step 4: trans-3-Hydroxycinnamate <=> trans-2,3-Dihydroxycinnamate. trans-3-Hydroxycinnamate + Oxygen + NADH + H+ <=> trans-2,3-Dihydroxycinnamate + H2O + NAD+ (R06787, EC 1.14.13.127). Catalysed by 3-(3-hydroxy-phenyl)propionate hydroxylase: mhpA (A3K93_08945), A3K93_13245.
Step 5: trans-2,3-Dihydroxycinnamate <=> 2-Hydroxy-6-ketononatrienedioate. trans-2,3-Dihydroxycinnamate + Oxygen <=> 2-Hydroxy-6-ketononatrienedioate (R06788, EC 1.13.11.16). Catalysed by 2,3-dihydroxyphenylpropionate 1,2-dioxygenase: A3K93_01310.
Step 6: 2-Hydroxy-6-ketononatrienedioate <=> 2-Hydroxy-2,4-pentadienoate. Reaction R06789. No gene is listed for this step.
Step 7: 2-Hydroxy-2,4-pentadienoate <=> 4-Hydroxy-2-oxopentanoate. 2-Hydroxy-2,4-pentadienoate + H2O <=> 4-Hydroxy-2-oxopentanoate (R02601, EC 4.2.1.80). Catalysed by 2-keto-4-pentenoate hydratase: A3K93_01255.
Step 8: 4-Hydroxy-2-oxopentanoate <=> Acetaldehyde. Acetaldehyde + Pyruvate <=> 4-Hydroxy-2-oxopentanoate (R00750, EC 4.1.3.39). Catalysed by 4-hydroxy-2-oxovalerate/4-hydroxy-2-oxohexanoate aldolase: A3K93_01265.
Step 9: Acetaldehyde <=> Acetyl-CoA. Acetaldehyde + CoA + NAD+ <=> Acetyl-CoA + NADH + H+ (R00228, EC 1.2.1.10). Catalysed by acetaldehyde/propanal dehydrogenase: A3K93_01260.
